Pseudomonas aeruginosa NCGM2 S1 (Bhagyasri20/ScRNA_seq): Butanoate metabolism
Organism: Pseudomonas aeruginosa
9 reactions and 10 genes.
The model file names no subsystems; reactions are grouped by the subsystem or pathway that their identifiers have in BiGG, VMH, KEGG or MetaCyc, so a group may be only a fragment of its pathway.

1. Succinate-semialdehyde dehydrogenase (NADP), reversible
   H2O + NADP+ + Succinic semialdehyde ⇌ 2 H+ + NADPH + Succinate  (cytosol)
   Genes: 1089456.5.peg.353

2. Glutaryl-CoA dehydrogenase
   2 H+ + FAD + Glutaryl-CoA(5-) → CO2 + FADH2 + Crotonoyl-CoA(4-)  (cytosol)

3. (R)-3-Hydroxybutanoate:NAD+ oxidoreductase, EC 1.1.1.30
   (R)-3-hydroxybutyrate + NAD+ ⇌ Acetoacetate + H+ + NADH  (cytosol)
   Genes: 1089456.5.peg.2955

4. R R butanediol dehydrogenase, EC 1.1.1.4
   R-R-2-3-Butanediol + NAD+ ⇌ (R)-Acetoin + H+ + NADH  (cytosol)
   Genes: 1089456.5.peg.5342

5. Acetoin dehydrogenase complex
   (R)-Acetoin + CoA + NAD+ ⇌ Acetaldehyde + Acetyl-CoA + H+ + NADH  (cytosol)
   Genes: 1089456.5.peg.5341 and 1089456.5.peg.5340 and 1089456.5.peg.5339

6. (S,S)-Butane-2,3-diol:NAD+ oxidoreductase
   (S,S)-2,3-Butanediol + NAD+ ⇌ (S)-Acetoin + H+ + NADH  (cytosol)
   Genes: 1089456.5.peg.5342

7. Acetoacetyl-CoA reductase reversible
   Acetoacetyl-CoA + H+ + NADPH → (S)-3-hydroxybutanoyl-CoA(4-) + NADP+  (cytosol)
   Genes: 1089456.5.peg.2501

8. (S)-3-Hydroxybutanoyl-coa[c] 3-epimerase
   (S)-3-hydroxybutanoyl-CoA(4-) ⇌ (R)-3-hydroxybutanoyl-CoA(4-)  (cytosol)
   Genes: 1089456.5.peg.2619 or 1089456.5.peg.4120 or 1089456.5.peg.5928

9. Acyl-CoA dehydrogenase (butanoyl-CoA)
   FAD + Butanoyl-CoA + H+ → FADH2 + Crotonoyl-CoA(4-)  (cytosol)